Sphingomonas_sp._SKA58_SEED_model (yw595/SEED): Ubiquinone and other terpenoid-quinone biosynthesis
Organism: Sphingomonas sp. SKA58
10 reactions and 10 genes.
The model file names no subsystems; reactions are grouped by the subsystem or pathway that their identifiers have in BiGG, VMH, KEGG or MetaCyc, so a group may be only a fragment of its pathway.

- S-Adenosyl-L-methionine + 2-Octaprenyl-6-methoxy-1,4-benzoquinone → S-Adenosyl-homocysteine + H+ + 2-Octaprenyl-3-methyl-6-methoxy-1,4-benzoquinone in the cytosol. rxn03397 (EC 2.1.1.-), encoded by peg.1040.
- S-Adenosyl-L-methionine + 2-Octaprenyl-3-methyl-5-hydroxy-6-methoxy-1,4-benzoquinone ⇌ S-Adenosyl-homocysteine + Ubiquinone-8 in the cytosol. 3-demethylubiquinone-9 3-o-methyltransferase (EC 2.1.1.64), encoded by peg.2495.
- S-Adenosyl-L-methionine + 2-Octaprenyl-6-hydroxyphenol ⇌ S-Adenosyl-homocysteine + H+ + 2-Octaprenyl-6-methoxyphenol in the cytosol. 2-octaprenyl-6-hydroxyphenol methylase (EC 2.1.1.64), encoded by peg.2495.
- NADPH + O2 + 2-Octaprenyl-3-methyl-6-methoxy-1,4-benzoquinone → H2O + NADP + 2-Octaprenyl-3-methyl-5-hydroxy-6-methoxy-1,4-benzoquinone in the cytosol. 2-Octaprenyl-3-methyl-6-methoxy-1,4-benzoquinone ,NADPH2:oxygen (EC 1.14.13.-), encoded by (peg.2211) or (peg.2044).
- S-Adenosyl-L-methionine + Demethylphylloquinone → S-Adenosyl-homocysteine + H+ + Vitamin K1 in the cytosol. rxn04674 (EC 2.1.1.-), encoded by peg.1040.
- 2-Oxoglutarate + L-Tyrosine ⇌ L-Glutamate + p-hydroxyphenylpyruvate in the cytosol. L-Tyrosine:2-oxoglutarate aminotransferase (EC 2.6.1.1, 2.6.1.9), encoded by (peg.2059 and peg.212) or (peg.2059).
- Chorismate → Pyruvate + 4-Hydroxybenzoate in the cytosol. chorismate pyruvate-lyase (4-hydroxybenzoate-forming) (EC 4.1.3.40), encoded by AUTOCOMPLETION.
- 4-Hydroxybenzoate + Farnesylfarnesylgeraniol → PPi + 3-Octaprenyl-4-hydroxybenzoate in the cytosol. Hydroxybenzoate octaprenyltransferase (EC 2.5.1.-), encoded by peg.596.
- H+ + 3-Octaprenyl-4-hydroxybenzoate → CO2 + 2-Octaprenylphenol in the cytosol. Octaprenyl-hydroxybenzoate decarboxylase (EC 4.1.1.-), encoded by INITIALGAPFILLING.
- NADPH + O2 + H+ + 2-Octaprenylphenol → H2O + NADP + 2-Octaprenyl-6-hydroxyphenol in the cytosol. rxn03394 (EC 1.14.13.-), encoded by peg.1038.

Genes: peg.1038, peg.2211, peg.2044, peg.1040, peg.2495, peg.596, peg.2059, peg.212, INITIALGAPFILLING, AUTOCOMPLETION